A KEGG organism pathway
Organism: Burkholderia lata (Prokaryotes > Bacteria > Betaproteobacteria > Burkholderia) (part 5 of 12)
Genes are placed on KEGG's reference pathway by orthology. The organism may not use every step.

Reaction sequence 56
4) [Glycine cleavage system H]-N6-octanoyl-L-lysine <=> Dihydrolipoylprotein. [Glycine cleavage system H]-N6-octanoyl-L-lysine + [Fe-S] cluster scaffold protein carrying a [4Fe-4S]2+ cluster + 2 S-Adenosyl-L-methionine + 2 Reduced [2Fe-2S] ferredoxin + 8 H+ <=> Dihydrolipoylprotein + [Fe-S] cluster scaffold protein + 2 Hydrogen sulfide + 4 Fe2+ + 2 L-Methionine + 2 5'-Deoxyadenosine + 2 Oxidized [2Fe-2S] ferredoxin (R12424, EC 2.8.1.8). Catalysed by lipoyl synthase: Bcep18194_A5137, Bcep18194_A6230.

Reaction sequence 57
1) Hydroxyproline <=> cis-4-Hydroxy-D-proline (R03296, EC 5.1.1.8). Catalysed by 4-hydroxyproline epimerase: Bcep18194_B1894.
2) cis-4-Hydroxy-D-proline <=> 1-Pyrroline-4-hydroxy-2-carboxylate. cis-4-Hydroxy-D-proline + Acceptor <=> 1-Pyrroline-4-hydroxy-2-carboxylate + Reduced acceptor (R11428, EC 1.5.99.-). Catalysed by D-hydroxyproline dehydrogenase subunit beta: Bcep18194_B1893; D-hydroxyproline dehydrogenase subunit alpha: Bcep18194_B1891; D-hydroxyproline dehydrogenase subunit gamma: Bcep18194_B1892.
3) 1-Pyrroline-4-hydroxy-2-carboxylate <=> 2,5-Dioxopentanoate. 1-Pyrroline-4-hydroxy-2-carboxylate + H2O <=> 2,5-Dioxopentanoate + Ammonia (R02280, EC 3.5.4.22). Catalysed by 1-pyrroline-4-hydroxy-2-carboxylate deaminase: Bcep18194_B1895.
4) 2,5-Dioxopentanoate <=> 2-Oxoglutarate. 2,5-Dioxopentanoate + NADP+ + H2O <=> 2-Oxoglutarate + NADPH + H+ (R00264, EC 1.2.1.26, 1.2.1.3). Catalysed by aldehyde dehydrogenase (NAD+): Bcep18194_A5054, Bcep18194_A5745, Bcep18194_B1170, Bcep18194_C6785, Bcep18194_C7278, Bcep18194_C7305, Bcep18194_C7342, Bcep18194_C7485, Bcep18194_C7546; 2,5-dioxopentanoate dehydrogenase: Bcep18194_B0328, Bcep18194_B1897.

Reaction sequence 58
1) GMP <=> Guanosine. GMP + H2O <=> Guanosine + Orthophosphate (R01227, EC 3.1.3.5). Catalysed by 5'/3'-nucleotidase: Bcep18194_A5124, Bcep18194_B2902.
2) Guanosine <=> Guanine. Guanosine + Orthophosphate <=> Guanine + alpha-D-Ribose 1-phosphate (R02147, EC 2.4.2.1). Catalysed by purine-nucleoside/S-methyl-5'-thioadenosine phosphorylase / adenosine deaminase: Bcep18194_A5093; purine/pyrimidine-nucleoside phosphorylase: Bcep18194_B1300.
3) Guanine <=> Xanthine. Guanine + H2O <=> Xanthine + Ammonia (R01676, EC 3.5.4.3). Catalysed by guanine deaminase: Bcep18194_A4129.
4) Xanthine <=> Urate. Reaction R02103 (Bcep18194_A3924, Bcep18194_A3925), as in step 1 of reaction sequence 30.

Reaction sequence 59
1) 1,6-Anhydro-N-acetyl-beta-muramate <=> N-Acetylmuramic acid 6-phosphate. ATP + 1,6-Anhydro-N-acetyl-beta-muramate + H2O <=> ADP + N-Acetylmuramic acid 6-phosphate (R12755, EC 2.7.1.170). Catalysed by anhydro-N-acetylmuramic acid kinase: Bcep18194_A3768.
2) N-Acetylmuramic acid 6-phosphate <=> N-Acetylmuramate. N-Acetylmuramic acid 6-phosphate + H2O <=> N-Acetylmuramate + Orthophosphate (R11785, EC 3.1.3.105). Catalysed by N-acetyl-D-muramate 6-phosphate phosphatase: Bcep18194_A4150.
3) N-Acetylmuramate <=> N-Acetylmuramic acid alpha-1-phosphate. N-Acetylmuramate + ATP <=> N-Acetylmuramic acid alpha-1-phosphate + ADP (R11024, EC 2.7.1.221). Catalysed by N-acetylmuramate 1-kinase: Bcep18194_A6039.
4) N-Acetylmuramic acid alpha-1-phosphate <=> UDP-N-acetylmuramate. N-Acetylmuramic acid alpha-1-phosphate + UTP <=> UDP-N-acetylmuramate + Diphosphate (R11025, EC 2.7.7.99). Catalysed by N-acetyl-alpha-D-muramate 1-phosphate uridylyltransferase: Bcep18194_A6040.

Reaction sequence 60
1) 3-Phospho-D-glycerate <=> 3-Phosphonooxypyruvate. 3-Phospho-D-glycerate + NAD+ <=> 3-Phosphonooxypyruvate + NADH + H+ (R01513, EC 1.1.1.95). Catalysed by D-3-phosphoglycerate dehydrogenase / 2-oxoglutarate reductase: Bcep18194_A6483, Bcep18194_B0965, Bcep18194_B1312.
2) 3-Phosphonooxypyruvate <=> O-Phospho-L-serine. O-Phospho-L-serine + 2-Oxoglutarate <=> 3-Phosphonooxypyruvate + L-Glutamate (R04173, EC 2.6.1.52). Catalysed by phosphoserine aminotransferase: Bcep18194_A4155.
3) O-Phospho-L-serine <=> L-Serine. O-Phospho-L-serine + H2O <=> L-Serine + Orthophosphate (R00582, EC 3.1.3.3). Catalysed by phosphoserine phosphatase: Bcep18194_A5077.

Reaction sequence 61
1) Chorismate <=> Prephenate (R01715, EC 5.4.99.5). Catalysed by chorismate mutase: Bcep18194_A4115; chorismate mutase / prephenate dehydratase: Bcep18194_A4156.
2) Prephenate <=> Phenylpyruvate. Prephenate <=> Phenylpyruvate + H2O + CO2 (R01373, EC 4.2.1.51, 4.2.1.91). Catalysed by cyclohexadienyl dehydratase: Bcep18194_A3291; chorismate mutase / prephenate dehydratase: Bcep18194_A4156.
3) Phenylpyruvate <=> L-Phenylalanine. L-Phenylalanine + 2-Oxoglutarate <=> Phenylpyruvate + L-Glutamate (R00694, EC 2.6.1.57, 2.6.1.9). Catalysed by histidinol-phosphate aminotransferase: Bcep18194_A3524, Bcep18194_A6135, Bcep18194_C7445; aromatic-amino-acid transaminase: Bcep18194_A5539, Bcep18194_B1670.

Reaction sequence 62
1) L-Glutamate <=> L-Glutamyl 5-phosphate. ATP + L-Glutamate <=> ADP + L-Glutamyl 5-phosphate (R00239, EC 2.7.2.11). Catalysed by glutamate 5-kinase: Bcep18194_A3669.
2) L-Glutamyl 5-phosphate <=> L-Glutamate 5-semialdehyde. L-Glutamate 5-semialdehyde + Orthophosphate + NADP+ <=> L-Glutamyl 5-phosphate + NADPH + H+ (R03313, EC 1.2.1.41). Catalysed by glutamate-5-semialdehyde dehydrogenase: Bcep18194_A3743.
3) L-Glutamate 5-semialdehyde <=> (S)-1-Pyrroline-5-carboxylate. L-Glutamate 5-semialdehyde <=> (S)-1-Pyrroline-5-carboxylate + H2O (R03314). Non-enzymatic.
4) (S)-1-Pyrroline-5-carboxylate <=> L-Proline. L-Proline + NADP+ <=> (S)-1-Pyrroline-5-carboxylate + NADPH + H+ (R01251, EC 1.5.1.2). Catalysed by pyrroline-5-carboxylate reductase: Bcep18194_A3816.

Reaction sequence 63
1) Triacylglycerol <=> 1,2-Diacyl-sn-glycerol. Triacylglycerol + H2O <=> 1,2-Diacyl-sn-glycerol + Fatty acid (R02250, EC 3.1.1.3). Catalysed by triacylglycerol lipase: Bcep18194_B2173.
2) 1,2-Diacyl-sn-glycerol <=> 1-Acylglycerol. 1,2-Diacyl-sn-glycerol + H2O <=> 1-Acylglycerol + Fatty acid (R02687, EC 3.1.1.3). Catalysed by triacylglycerol lipase: Bcep18194_B2173.
3) 1-Acylglycerol <=> Glycerol. 1-Acylglycerol + H2O <=> Glycerol + Fatty acid (R01351, EC 3.1.1.23). Catalysed by acylglycerol lipase: Bcep18194_A4171.

Reaction sequence 64
1) alpha-D-Glucose <=> alpha-D-Glucose 6-phosphate. ATP + alpha-D-Glucose <=> ADP + alpha-D-Glucose 6-phosphate (R01786, EC 2.7.1.2). Catalysed by glucokinase: Bcep18194_A4068.
2) alpha-D-Glucose 6-phosphate <=> D-Glucose 1-phosphate. D-Glucose 1-phosphate <=> alpha-D-Glucose 6-phosphate (R00959, EC 5.4.2.2). Catalysed by phosphomannomutase / phosphoglucomutase: Bcep18194_A3990.
3) D-Glucose 1-phosphate <=> UDP-glucose. UTP + D-Glucose 1-phosphate <=> Diphosphate + UDP-glucose (R00289, EC 2.7.7.9). Catalysed by UTP--glucose-1-phosphate uridylyltransferase: Bcep18194_A4584, Bcep18194_B2109, Bcep18194_C7385.

Reaction sequence 65
1) Choline <=> Betaine aldehyde. Choline + Acceptor <=> Betaine aldehyde + Reduced acceptor (R01025, EC 1.1.99.1). Catalysed by choline dehydrogenase: Bcep18194_B0530, Bcep18194_B0553.
2) Betaine aldehyde <=> Betaine. Betaine aldehyde + NAD+ + H2O <=> Betaine + NADH + 2 H+ (R02565, EC 1.2.1.8). Catalysed by betaine-aldehyde dehydrogenase: Bcep18194_A4372, Bcep18194_B0535, Bcep18194_B0554, Bcep18194_B2788, Bcep18194_B3062, Bcep18194_C6720. Alternatively: Betaine aldehyde + NADP+ + H2O <=> Betaine + NADPH + 2 H+ (R02566, EC 1.2.1.8). Catalysed by betaine-aldehyde dehydrogenase: Bcep18194_A4372, Bcep18194_B0535, Bcep18194_B0554, Bcep18194_B2788, Bcep18194_B3062, Bcep18194_C6720.

Reaction sequence 66
1) Phosphatidylethanolamine <=> Phosphatidyl-N-methylethanolamine. S-Adenosyl-L-methionine + Phosphatidylethanolamine <=> S-Adenosyl-L-homocysteine + Phosphatidyl-N-methylethanolamine (R02056, EC 2.1.1.17). Catalysed by phosphatidylethanolamine/phosphatidyl-N-methylethanolamine N-methyltransferase: Bcep18194_A4878, Bcep18194_B2854.
2) Phosphatidyl-N-methylethanolamine <=> Phosphatidyl-N-dimethylethanolamine. S-Adenosyl-L-methionine + Phosphatidyl-N-methylethanolamine <=> S-Adenosyl-L-homocysteine + Phosphatidyl-N-dimethylethanolamine (R03424, EC 2.1.1.71). Catalysed by phosphatidylethanolamine/phosphatidyl-N-methylethanolamine N-methyltransferase: Bcep18194_A4878, Bcep18194_B2854.
3) Phosphatidyl-N-dimethylethanolamine <=> Phosphatidylcholine. S-Adenosyl-L-methionine + Phosphatidyl-N-dimethylethanolamine <=> S-Adenosyl-L-homocysteine + Phosphatidylcholine (R01320, EC 2.1.1.71). Catalysed by phosphatidylethanolamine/phosphatidyl-N-methylethanolamine N-methyltransferase: Bcep18194_A4878, Bcep18194_B2854.

Reaction sequence 67
1) Phosphatidate <=> CDP-diacylglycerol. CTP + Phosphatidate <=> Diphosphate + CDP-diacylglycerol (R01799, EC 2.7.7.41). Catalysed by phosphatidate cytidylyltransferase: Bcep18194_A4517, Bcep18194_A5324.
2) CDP-diacylglycerol <=> Phosphatidylserine. CDP-diacylglycerol + L-Serine <=> CMP + Phosphatidylserine (R01800, EC 2.7.8.8). Catalysed by CDP-diacylglycerol---serine O-phosphatidyltransferase: Bcep18194_A5588.
3) Phosphatidylserine <=> Phosphatidylethanolamine. Phosphatidylserine <=> Phosphatidylethanolamine + CO2 (R02055, EC 4.1.1.65). Catalysed by phosphatidylserine decarboxylase: Bcep18194_A5589.

Reaction sequence 68
1) Carbamoyl phosphate + L-Ornithine <=> L-Citrulline. Carbamoyl phosphate + L-Ornithine <=> Orthophosphate + L-Citrulline (R01398, EC 2.1.3.3). Catalysed by ornithine carbamoyltransferase: Bcep18194_A5885.
2) L-Citrulline + L-Aspartate <=> N-(L-Arginino)succinate. ATP + L-Citrulline + L-Aspartate <=> AMP + Diphosphate + N-(L-Arginino)succinate (R01954, EC 6.3.4.5). Catalysed by argininosuccinate synthase: Bcep18194_B2399.
3) N-(L-Arginino)succinate <=> L-Arginine + Fumarate. N-(L-Arginino)succinate <=> Fumarate + L-Arginine (R01086, EC 4.3.2.1). Catalysed by argininosuccinate lyase: Bcep18194_A5760.

Reaction sequence 69
1) UDP-glucose <=> UDP-glucuronate. UDP-glucose + H2O + 2 NAD+ <=> UDP-glucuronate + 2 NADH + 2 H+ (R00286, EC 1.1.1.22). Catalysed by UDPglucose 6-dehydrogenase: Bcep18194_A4164, Bcep18194_B0866, Bcep18194_B2275.
2) UDP-glucuronate <=> UDP-D-xylose. UDP-glucuronate <=> UDP-D-xylose + CO2 (R01384, EC 4.1.1.35). Catalysed by UDP-glucuronate decarboxylase: Bcep18194_B0868.
3) UDP-D-xylose <=> UDP-L-arabinose. UDP-L-arabinose <=> UDP-D-xylose (R01473, EC 5.1.3.5). Catalysed by UDP-arabinose 4-epimerase: Bcep18194_B0867.

Reaction sequence 70
1) D-Fructose 6-phosphate <=> D-Mannose 6-phosphate. D-Mannose 6-phosphate <=> D-Fructose 6-phosphate (R00772, EC 5.3.1.8). Catalysed by mannose-1-phosphate guanylyltransferase / mannose-6-phosphate isomerase: Bcep18194_A3856, Bcep18194_A3979, Bcep18194_B1812, Bcep18194_B2277.
2) D-Mannose 6-phosphate <=> D-Mannose 1-phosphate (R01818, EC 5.4.2.8). Catalysed by phosphomannomutase / phosphoglucomutase: Bcep18194_A3990.
3) D-Mannose 1-phosphate <=> GDP-mannose. GTP + D-Mannose 1-phosphate <=> Diphosphate + GDP-mannose (R00885, EC 2.7.7.13). Catalysed by mannose-1-phosphate guanylyltransferase / mannose-6-phosphate isomerase: Bcep18194_A3856, Bcep18194_A3979, Bcep18194_B1812, Bcep18194_B2277.

Reaction sequence 71
1) GDP-mannose <=> GDP-4-dehydro-6-deoxy-D-mannose. GDP-mannose <=> GDP-4-dehydro-6-deoxy-D-mannose + H2O (R00888, EC 4.2.1.47). Catalysed by GDPmannose 4,6-dehydratase: Bcep18194_B2115.
2) GDP-4-dehydro-6-deoxy-D-mannose <=> GDP-6-deoxy-D-talose. GDP-6-deoxy-D-talose + NAD+ <=> GDP-4-dehydro-6-deoxy-D-mannose + NADH + H+ (R03396, EC 1.1.1.135). Catalysed by GDP-6-deoxy-D-talose 4-dehydrogenase: Bcep18194_B2116. Alternatively: GDP-6-deoxy-D-talose + NADP+ <=> GDP-4-dehydro-6-deoxy-D-mannose + NADPH + H+ (R03398, EC 1.1.1.135). Catalysed by GDP-6-deoxy-D-talose 4-dehydrogenase: Bcep18194_B2116.

Reaction sequence 72
1) L-Serine <=> O-Acetyl-L-serine. L-Serine + Acetyl-CoA <=> O-Acetyl-L-serine + CoA (R00586, EC 2.3.1.30). Catalysed by serine O-acetyltransferase: Bcep18194_A5389, Bcep18194_B2625, Bcep18194_B3134.
2) O-Acetyl-L-serine + Hydrogen sulfide <=> L-Cysteine. O-Acetyl-L-serine + Hydrogen sulfide <=> L-Cysteine + Acetate (R00897, EC 2.5.1.47). Catalysed by cysteine synthase: Bcep18194_A5010.

Reaction sequence 73 (genes listed for only part of it)
1) Putrescine <=> N-Acetylputrescine. Reaction R01156. No gene is listed for this step.
2) N-Acetylputrescine <=> N4-Acetylaminobutanal. N-Acetylputrescine + H2O + Oxygen <=> N4-Acetylaminobutanal + Ammonia + Hydrogen peroxide (R04025, EC 1.4.3.4). Catalysed by monoamine oxidase: Bcep18194_C6829, Bcep18194_C6833.
3) N4-Acetylaminobutanal <=> 4-Acetamidobutanoate. N4-Acetylaminobutanal + NAD+ + H2O <=> 4-Acetamidobutanoate + NADH + H+ (R05050, EC 1.2.1.3). Catalysed by aldehyde dehydrogenase (NAD+): Bcep18194_A5054, Bcep18194_A5745, Bcep18194_B1170, Bcep18194_C6785, Bcep18194_C7278, Bcep18194_C7305, Bcep18194_C7342, Bcep18194_C7485, Bcep18194_C7546.
4) 4-Acetamidobutanoate <=> 4-Aminobutanoate. Reaction R01987. No gene is listed for this step.

Reaction sequence 74
1) L-Glutamate <=> gamma-L-Glutamyl-L-cysteine. ATP + L-Glutamate + L-Cysteine <=> ADP + Orthophosphate + gamma-L-Glutamyl-L-cysteine (R00894, EC 6.3.2.2). Catalysed by glutamate---cysteine ligase: Bcep18194_A6193, Bcep18194_A6505; glutamate---cysteine ligase / carboxylate-amine ligase: Bcep18194_A3250.
2) gamma-L-Glutamyl-L-cysteine <=> Glutathione. ATP + gamma-L-Glutamyl-L-cysteine + Glycine <=> ADP + Orthophosphate + Glutathione (R00497, EC 6.3.2.3). Catalysed by glutathione synthase: Bcep18194_A6192.

Reaction sequence 75
1) Benzene <=> Phenol. Benzene + Oxygen + NADH + H+ <=> Phenol + NAD+ + H2O (R10042, EC 1.14.13.244). Catalysed by phenol/toluene 2-monooxygenase (NADH) P3/A3: Bcep18194_B2968; phenol/toluene 2-monooxygenase (NADH) P1/A1: Bcep18194_B2970; phenol/toluene 2-monooxygenase (NADH) P2/A2: Bcep18194_B2969; phenol/toluene 2-monooxygenase (NADH) P4/A4: Bcep18194_B2967; phenol/toluene 2-monooxygenase (NADH) P5/A5: Bcep18194_B2966; phenol/toluene 2-monooxygenase (NADH) P0/A0: Bcep18194_B2971.
2) Phenol <=> Catechol. Phenol + Oxygen + NADH + H+ <=> Catechol + NAD+ + H2O (R10043, EC 1.14.13.244). Catalysed by phenol/toluene 2-monooxygenase (NADH) P3/A3: Bcep18194_B2968; phenol/toluene 2-monooxygenase (NADH) P1/A1: Bcep18194_B2970; phenol/toluene 2-monooxygenase (NADH) P2/A2: Bcep18194_B2969; phenol/toluene 2-monooxygenase (NADH) P4/A4: Bcep18194_B2967; phenol/toluene 2-monooxygenase (NADH) P5/A5: Bcep18194_B2966; phenol/toluene 2-monooxygenase (NADH) P0/A0: Bcep18194_B2971.

Reaction sequence 76
1) Anthranilate <=> Catechol. Anthranilate + Oxygen + NADH + H+ <=> Catechol + Ammonia + CO2 + NAD+ (R00823, EC 1.14.12.1). Catalysed by anthranilate 1,2-dioxygenase large subunit: Bcep18194_B2325; anthranilate 1,2-dioxygenase small subunit: Bcep18194_B2324; anthranilate 1,2-dioxygenase ferredoxin component: Bcep18194_B2323; anthranilate 1,2-dioxygenase ferredoxin reductase component: Bcep18194_B2322. Alternatively: Anthranilate + Oxygen + NADPH + H+ <=> Catechol + Ammonia + CO2 + NADP+ (R00825, EC 1.14.12.1). Catalysed by anthranilate 1,2-dioxygenase large subunit: Bcep18194_B2325; anthranilate 1,2-dioxygenase small subunit: Bcep18194_B2324; anthranilate 1,2-dioxygenase ferredoxin component: Bcep18194_B2323; anthranilate 1,2-dioxygenase ferredoxin reductase component: Bcep18194_B2322.

Reaction sequence 77
1) Acetyl-CoA <=> Acetyl phosphate. Acetyl-CoA + Orthophosphate <=> CoA + Acetyl phosphate (R00230, EC 2.3.1.8). Catalysed by phosphate acetyltransferase: Bcep18194_B1994, Bcep18194_B2634.
2) Acetyl phosphate <=> Acetate. ATP + Acetate <=> ADP + Acetyl phosphate (R00315, EC 2.7.2.1). Catalysed by acetate kinase: Bcep18194_B2633.

Reaction sequence 78
1) L-Proline <=> (S)-1-Pyrroline-5-carboxylate. L-Proline + Quinone <=> (S)-1-Pyrroline-5-carboxylate + Hydroquinone (R01253, EC 1.5.5.2). Catalysed by proline dehydrogenase: Bcep18194_B1500; RHH-type transcriptional regulator, proline utilization regulon repressor / proline dehydrogenase / delta 1-pyrroline-5-carboxylate dehydrogenase: Bcep18194_A3294.
2) (S)-1-Pyrroline-5-carboxylate <=> L-Glutamate 5-semialdehyde. L-Glutamate 5-semialdehyde <=> (S)-1-Pyrroline-5-carboxylate + H2O (R03314). Non-enzymatic.
3) L-Glutamate 5-semialdehyde <=> L-Glutamate. L-Glutamate 5-semialdehyde + NADP+ + H2O <=> L-Glutamate + NADPH + H+ (R13148, EC 1.2.1.88). Catalysed by RHH-type transcriptional regulator, proline utilization regulon repressor / proline dehydrogenase / delta 1-pyrroline-5-carboxylate dehydrogenase: Bcep18194_A3294.

Reaction sequence 79 (genes listed for only part of it)
1) Uroporphyrinogen III <=> Precorrin 2. 2 S-Adenosyl-L-methionine + Uroporphyrinogen III <=> 2 S-Adenosyl-L-homocysteine + Precorrin 2 (R03194, EC 2.1.1.107). Catalysed by uroporphyrin-III C-methyltransferase: Bcep18194_A4802, Bcep18194_A5801, Bcep18194_B1341; uroporphyrinogen III methyltransferase / synthase: Bcep18194_A5751.
2) Precorrin 2 <=> Sirohydrochlorin. Reaction R03947. No gene is listed for this step.
3) Sirohydrochlorin <=> Cobalt-sirohydrochlorin. Sirohydrochlorin + Cobalt ion <=> Cobalt-sirohydrochlorin + 2 H+ (R05807, EC 4.99.1.3). Catalysed by sirohydrochlorin cobaltochelatase: Bcep18194_A5800.
4) Cobalt-sirohydrochlorin <=> Cobalt-factor III. Cobalt-sirohydrochlorin + S-Adenosyl-L-methionine <=> Cobalt-factor III + S-Adenosyl-L-homocysteine (R05808, EC 2.1.1.151). Catalysed by precorrin-2/cobalt-factor-2 C20-methyltransferase: Bcep18194_A4822.
5) Cobalt-factor III <=> Cobalt-precorrin 4. S-Adenosyl-L-methionine + Cobalt-factor III + Reduced acceptor <=> S-Adenosyl-L-homocysteine + Cobalt-precorrin 4 + Acceptor (R11580, EC 2.1.1.272). Catalysed by cobalt-precorrin 5A hydrolase / cobalt-factor III methyltransferase / precorrin-3B C17-methyltransferase: Bcep18194_A4821.
6) Cobalt-precorrin 4 <=> Cobalt-precorrin 5A. Cobalt-precorrin 4 + S-Adenosyl-L-methionine <=> Cobalt-precorrin 5A + S-Adenosyl-L-homocysteine (R05810, EC 2.1.1.271). Catalysed by precorrin-4/cobalt-precorrin-4 C11-methyltransferase: Bcep18194_A4829.
7) Cobalt-precorrin 5A <=> Cobalt-precorrin 5B. Cobalt-precorrin 5A + H2O <=> Cobalt-precorrin 5B + Acetaldehyde (R07772, EC 3.7.1.12). Catalysed by cobalt-precorrin 5A hydrolase: Bcep18194_A4801; cobalt-precorrin 5A hydrolase / cobalt-factor III methyltransferase / precorrin-3B C17-methyltransferase: Bcep18194_A4821.
8) Cobalt-precorrin 5B <=> Cobalt-precorrin 6. Cobalt-precorrin 5B + S-Adenosyl-L-methionine <=> Cobalt-precorrin 6 + S-Adenosyl-L-homocysteine (R07773, EC 2.1.1.195). Catalysed by cobalt-precorrin-5B (C1)-methyltransferase: Bcep18194_A4827.
9) Cobalt-precorrin 6 <=> Cobalt-dihydro-precorrin 6. Cobalt-precorrin 6 + NADH + H+ <=> Cobalt-dihydro-precorrin 6 + NAD+ (R05812, EC 1.3.1.106). Catalysed by precorrin-6A/cobalt-precorrin-6A reductase: Bcep18194_A4828.
10) Cobalt-dihydro-precorrin 6 <=> Cobalt-precorrin 7. Cobalt-dihydro-precorrin 6 + S-Adenosyl-L-methionine <=> Cobalt-precorrin 7 + S-Adenosyl-L-homocysteine + CO2 (R07774, EC 2.1.1.196). Catalysed by precorrin-6B C5,15-methyltransferase / cobalt-precorrin-6B C5,C15-methyltransferase: Bcep18194_A4826.
11) Cobalt-precorrin 7 <=> Cobalt-precorrin 8. Cobalt-precorrin 7 + S-Adenosyl-L-methionine <=> Cobalt-precorrin 8 + S-Adenosyl-L-homocysteine (R07775, EC 2.1.1.289). Catalysed by precorrin-6B C5,15-methyltransferase / cobalt-precorrin-6B C5,C15-methyltransferase: Bcep18194_A4826.
12) Cobalt-precorrin 8 <=> Cobyrinate (R05814, EC 5.4.99.60). Catalysed by precorrin-8X/cobalt-precorrin-8 methylmutase: Bcep18194_A4823.
13) Cobyrinate <=> Cob(II)yrinate a,c diamide. Cobyrinate + 2 L-Glutamine + 2 ATP + 2 H2O <=> Cob(II)yrinate a,c diamide + 2 L-Glutamate + 2 ADP + 2 Orthophosphate (R05815, EC 6.3.5.11). Catalysed by cobyrinic acid a,c-diamide synthase: Bcep18194_A4799.

Reaction sequence 80 (genes listed for only part of it)
1) Acetyl-CoA <=> Pyruvate. Reaction R01196 or R10866. No gene is listed for this step.
2) Pyruvate <=> Phosphoenolpyruvate. ATP + Pyruvate + H2O <=> AMP + Phosphoenolpyruvate + Orthophosphate (R00199, EC 2.7.9.2). Catalysed by pyruvate, water dikinase: Bcep18194_A5312.
3) Phosphoenolpyruvate <=> Oxaloacetate. Orthophosphate + Oxaloacetate <=> H2O + Phosphoenolpyruvate + CO2 (R00345, EC 4.1.1.31). Catalysed by phosphoenolpyruvate carboxylase: Bcep18194_A5753.
* Alternative to steps 2-3: Pyruvate <=> Oxaloacetate. ATP + Pyruvate + HCO3- <=> ADP + Orthophosphate + Oxaloacetate (R00344, EC 6.4.1.1). Catalysed by pyruvate carboxylase: Bcep18194_C7328.
4) Oxaloacetate <=> (S)-Malate. Reaction R00342 (Bcep18194_B2154), as in step 10 of reaction sequence 4.
5) (S)-Malate <=> Fumarate. Reaction R01082 (Bcep18194_A5523, Bcep18194_A4203), as in step 9 of reaction sequence 4.
6) Fumarate <=> Succinate. Reaction R02164 (Bcep18194_B2150, Bcep18194_B2149, Bcep18194_B2152, Bcep18194_B2151), as in step 8 of reaction sequence 4.
7) Succinate <=> Succinyl-CoA. Reaction R00405 (Bcep18194_A5975, Bcep18194_A5976), as in step 7 of reaction sequence 4.
8) Succinyl-CoA <=> 2-Oxoglutarate. Reaction R01197. No gene is listed for this step.
9) 2-Oxoglutarate <=> Isocitrate. Reaction R00267 (Bcep18194_A5855, Bcep18194_A5856), as in step 3 of reaction sequence 4.
10) Isocitrate <=> cis-Aconitate. Reaction R01900 (Bcep18194_B2158, Bcep18194_B1125), as in step 2 of reaction sequence 4.
11) cis-Aconitate <=> Citrate. Reaction R01325 (Bcep18194_B2158, Bcep18194_B1125), as in step 2 of reaction sequence 4.
12) Citrate <=> (3S)-Citryl-CoA. Reaction R01322. No gene is listed for this step.
13) (3S)-Citryl-CoA <=> Oxaloacetate + Acetyl-CoA. Reaction R00354. No gene is listed for this step.

Reaction sequence 81 (genes listed for only part of it)
1) Uroporphyrinogen III <=> Precorrin 2. Reaction R03194 (Bcep18194_A4802, Bcep18194_A5801, Bcep18194_B1341, Bcep18194_A5751), as in step 1 of reaction sequence 79.
2) Precorrin 2 <=> Precorrin 3A. S-Adenosyl-L-methionine + Precorrin 2 <=> S-Adenosyl-L-homocysteine + Precorrin 3A + H+ (R03948, EC 2.1.1.130). Catalysed by precorrin-2/cobalt-factor-2 C20-methyltransferase: Bcep18194_A4822.
3) Precorrin 3A <=> Precorrin 3B. Precorrin 3A + Oxygen + NADH + H+ <=> Precorrin 3B + NAD+ + H2O (R05217, EC 1.14.13.83). Catalysed by precorrin-3B synthase: Bcep18194_A4824.
4) Precorrin 3B <=> Precorrin 4. S-Adenosyl-L-methionine + Precorrin 3B <=> S-Adenosyl-L-homocysteine + Precorrin 4 (R05180, EC 2.1.1.131). Catalysed by cobalt-precorrin 5A hydrolase / cobalt-factor III methyltransferase / precorrin-3B C17-methyltransferase: Bcep18194_A4821.
5) Precorrin 4 <=> Precorrin 5. S-Adenosyl-L-methionine + Precorrin 4 <=> S-Adenosyl-L-homocysteine + Precorrin 5 (R05181, EC 2.1.1.133). Catalysed by precorrin-4/cobalt-precorrin-4 C11-methyltransferase: Bcep18194_A4829.
6) Precorrin 5 <=> Precorrin 6X. Reaction R05219. No gene is listed for this step.
7) Precorrin 6X <=> Precorrin 6Y. Precorrin 6Y + NADP+ <=> Precorrin 6X + NADPH + H+ (R05150, EC 1.3.1.54). Catalysed by precorrin-6A/cobalt-precorrin-6A reductase: Bcep18194_A4828.
8) Precorrin 6Y <=> Precorrin 8X. 2 S-Adenosyl-L-methionine + Precorrin 6Y <=> 2 S-Adenosyl-L-homocysteine + Precorrin 8X + CO2 (R05149, EC 2.1.1.132). Catalysed by precorrin-6B C5,15-methyltransferase / cobalt-precorrin-6B C5,C15-methyltransferase: Bcep18194_A4826.
9) Precorrin 8X <=> Hydrogenobyrinate (R05177, EC 5.4.99.61). Catalysed by precorrin-8X/cobalt-precorrin-8 methylmutase: Bcep18194_A4823.
10) Hydrogenobyrinate <=> Hydrogenobyrinate a,c diamide. Hydrogenobyrinate + 2 L-Glutamine + 2 ATP + 2 H2O <=> Hydrogenobyrinate a,c diamide + 2 Orthophosphate + 2 L-Glutamate + 2 ADP (R05224, EC 6.3.5.9). Catalysed by cobyrinic acid a,c-diamide synthase: Bcep18194_A4799.
11) Hydrogenobyrinate a,c diamide <=> Cob(II)yrinate a,c diamide. Hydrogenobyrinate a,c diamide + Cobalt ion + ATP + H2O <=> Cob(II)yrinate a,c diamide + Orthophosphate + ADP + H+ (R05227, EC 6.6.1.2). Catalysed by cobaltochelatase CobN: Bcep18194_A4806; cobaltochelatase CobS: Bcep18194_B1997, Bcep18194_C7219; cobaltochelatase CobT: Bcep18194_B1996, Bcep18194_C7220.

Reaction sequence 82 (genes listed for only part of it)
1) UDP-N-acetyl-alpha-D-glucosamine <=> UDP-3-O-(3-hydroxytetradecanoyl)-N-acetylglucosamine. (3R)-3-Hydroxytetradecanoyl-[acyl-carrier protein] + UDP-N-acetyl-alpha-D-glucosamine <=> Acyl-carrier protein + UDP-3-O-(3-hydroxytetradecanoyl)-N-acetylglucosamine (R04567, EC 2.3.1.129). Catalysed by UDP-N-acetylglucosamine acyltransferase: Bcep18194_A5317.
2) UDP-3-O-(3-hydroxytetradecanoyl)-N-acetylglucosamine <=> UDP-3-O-(3-hydroxytetradecanoyl)-D-glucosamine. UDP-3-O-(3-hydroxytetradecanoyl)-N-acetylglucosamine + H2O <=> UDP-3-O-(3-hydroxytetradecanoyl)-D-glucosamine + Acetate (R04587, EC 3.5.1.108). Catalysed by UDP-3-O-[3-hydroxymyristoyl] N-acetylglucosamine deacetylase: Bcep18194_A3652, Bcep18194_A3874.
3) UDP-3-O-(3-hydroxytetradecanoyl)-D-glucosamine <=> UDP-2,3-bis(3-hydroxytetradecanoyl)glucosamine. UDP-3-O-(3-hydroxytetradecanoyl)-D-glucosamine + (3R)-3-Hydroxytetradecanoyl-[acyl-carrier protein] <=> UDP-2,3-bis(3-hydroxytetradecanoyl)glucosamine + Acyl-carrier protein (R04550, EC 2.3.1.191). Catalysed by UDP-3-O-[3-hydroxymyristoyl] glucosamine N-acyltransferase: Bcep18194_A5319.
4) UDP-2,3-bis(3-hydroxytetradecanoyl)glucosamine <=> Lipid X. UDP-2,3-bis(3-hydroxytetradecanoyl)glucosamine + H2O <=> UMP + Lipid X (R04549, EC 3.6.1.54). Catalysed by UDP-2,3-diacylglucosamine hydrolase: Bcep18194_A5388.
5) UDP-2,3-bis(3-hydroxytetradecanoyl)glucosamine + Lipid X <=> Lipid A disaccharide. UDP-2,3-bis(3-hydroxytetradecanoyl)glucosamine + Lipid X <=> UDP + Lipid A disaccharide (R04606, EC 2.4.1.182). Catalysed by lipid-A-disaccharide synthase: Bcep18194_A5316.
6) Lipid A disaccharide <=> 2,3,2'3'-Tetrakis(3-hydroxytetradecanoyl)-D-glucosaminyl-1,6-beta-D-glucosamine 1,4'-bisphosphate. ATP + Lipid A disaccharide <=> ADP + 2,3,2'3'-Tetrakis(3-hydroxytetradecanoyl)-D-glucosaminyl-1,6-beta-D-glucosamine 1,4'-bisphosphate (R04657, EC 2.7.1.130). Catalysed by tetraacyldisaccharide 4'-kinase: Bcep18194_A5876.
7) 2,3,2'3'-Tetrakis(3-hydroxytetradecanoyl)-D-glucosaminyl-1,6-beta-D-glucosamine 1,4'-bisphosphate <=> 3-Deoxy-D-manno-octulosonyl-lipid IV(A). 2,3,2'3'-Tetrakis(3-hydroxytetradecanoyl)-D-glucosaminyl-1,6-beta-D-glucosamine 1,4'-bisphosphate + CMP-3-deoxy-D-manno-octulosonate <=> 3-Deoxy-D-manno-octulosonyl-lipid IV(A) + CMP (R04658, EC 2.4.99.12). Catalysed by 3-deoxy-D-manno-octulosonic-acid transferase: Bcep18194_A4002.
8) 3-Deoxy-D-manno-octulosonyl-lipid IV(A) <=> KDO2-lipid IVA. 3-Deoxy-D-manno-octulosonyl-lipid IV(A) + CMP-3-deoxy-D-manno-octulosonate <=> KDO2-lipid IVA + CMP (R05074, EC 2.4.99.13). Catalysed by 3-deoxy-D-manno-octulosonic-acid transferase: Bcep18194_A4002.
9) KDO2-lipid IVA <=> Lauroyl-KDO2-lipid IV(A). Dodecanoyl-[acyl-carrier protein] + KDO2-lipid IVA <=> Lauroyl-KDO2-lipid IV(A) + Acyl-carrier protein (R05146, EC 2.3.1.241). Catalysed by Kdo2-lipid IVA lauroyltransferase/acyltransferase: Bcep18194_A6432.
10) Lauroyl-KDO2-lipid IV(A) <=> KDO2-lipid A. Reaction R05075. No gene is listed for this step.

Reaction sequence 83 (genes listed for only part of it)
1) L-Aspartate <=> 4-Phospho-L-aspartate. Reaction R00480 (Bcep18194_A5380), as in step 1 of reaction sequence 10.
2) 4-Phospho-L-aspartate <=> L-Aspartate 4-semialdehyde. Reaction R02291 (Bcep18194_B2130), as in step 2 of reaction sequence 10.
3) L-Aspartate 4-semialdehyde <=> L-Homoserine. Reaction R01773 (Bcep18194_A5155), as in step 3 of reaction sequence 29. Alternatively: Reaction R01775 (Bcep18194_A5155), as in step 3 of reaction sequence 29.
4) L-Homoserine <=> O-Succinyl-L-homoserine. Succinyl-CoA + L-Homoserine <=> CoA + O-Succinyl-L-homoserine (R01777, EC 2.3.1.46). Catalysed by homoserine O-acetyltransferase/O-succinyltransferase: Bcep18194_A6450.
5) O-Succinyl-L-homoserine <=> L-Cystathionine. Reaction R03260. No gene is listed for this step.
6) From the product of step 3: L-Homoserine <=> O-Phospho-L-homoserine. Reaction R01771 (Bcep18194_B2229), as in step 4 of reaction sequence 29.
7) O-Phospho-L-homoserine <=> L-Cystathionine. Reaction R13363. No gene is listed for this step.
8) L-Cystathionine <=> L-Homocysteine. L-Cystathionine + H2O <=> L-Homocysteine + Ammonia + Pyruvate (R01286, EC 4.4.1.13). Catalysed by cysteine-S-conjugate beta-lyase: Bcep18194_A5078, Bcep18194_B0833.

The pathway described above: Metabolic pathways - Burkholderia lata
KEGG pathway bur01100
